# Biosynthesis of nucleotide sugars - Oscillatoria nigro-viridis
KEGG pathway oni01250
Organism: Oscillatoria nigro-viridis (Prokaryotes > Bacteria > Cyanobacteriota > Phormidium)
Genes are placed on KEGG's reference pathway by orthology. The organism may not use every step.
Class: Pathway map

## UDP-MurNAc biosynthesis, Fru-6P => UDP-MurNAc (module M00995, complete in this genome)
1) D-Fructose 6-phosphate => D-Glucosamine 6-phosphate. L-Glutamine + D-Fructose 6-phosphate <=> L-Glutamate + D-Glucosamine 6-phosphate (R00768, EC 2.6.1.16). Catalysed by glutamine---fructose-6-phosphate transaminase (isomerizing): Osc7112_2228.
2) D-Glucosamine 6-phosphate => alpha-D-Glucosamine 1-phosphate. alpha-D-Glucosamine 1-phosphate <=> D-Glucosamine 6-phosphate (R02060, EC 5.4.2.10). Catalysed by phosphoglucosamine mutase: Osc7112_4535.
3) alpha-D-Glucosamine 1-phosphate => N-Acetyl-alpha-D-glucosamine 1-phosphate. Acetyl-CoA + alpha-D-Glucosamine 1-phosphate <=> CoA + N-Acetyl-alpha-D-glucosamine 1-phosphate (R05332, EC 2.3.1.157). Catalysed by bifunctional UDP-N-acetylglucosamine pyrophosphorylase / glucosamine-1-phosphate N-acetyltransferase: Osc7112_4125.
4) N-Acetyl-alpha-D-glucosamine 1-phosphate => UDP-N-acetyl-alpha-D-glucosamine. UTP + N-Acetyl-alpha-D-glucosamine 1-phosphate <=> Diphosphate + UDP-N-acetyl-alpha-D-glucosamine (R00416, EC 2.7.7.23). Catalysed by bifunctional UDP-N-acetylglucosamine pyrophosphorylase / glucosamine-1-phosphate N-acetyltransferase: Osc7112_4125.
5) UDP-N-acetyl-alpha-D-glucosamine => UDP-N-acetyl-3-(1-carboxyvinyl)-D-glucosamine. Phosphoenolpyruvate + UDP-N-acetyl-alpha-D-glucosamine <=> UDP-N-acetyl-3-(1-carboxyvinyl)-D-glucosamine + Orthophosphate (R00660, EC 2.5.1.7). Catalysed by UDP-N-acetylglucosamine 1-carboxyvinyltransferase: Osc7112_0115.
6) UDP-N-acetyl-3-(1-carboxyvinyl)-D-glucosamine => UDP-N-acetylmuramate. UDP-N-acetylmuramate + NAD+ <=> UDP-N-acetyl-3-(1-carboxyvinyl)-D-glucosamine + NADH + H+ (R03191, EC 1.3.1.98). Catalysed by UDP-N-acetylmuramate dehydrogenase: Osc7112_4893. Alternatively: UDP-N-acetylmuramate + NADP+ <=> UDP-N-acetyl-3-(1-carboxyvinyl)-D-glucosamine + NADPH + H+ (R03192, EC 1.3.1.98). Catalysed by UDP-N-acetylmuramate dehydrogenase: Osc7112_4893.

## dTDP-L-Rha biosynthesis, Glc-1P => dTDP-L-Rha (module M00793, complete in this genome)
1) D-Glucose 1-phosphate => dTDP-glucose. dTTP + D-Glucose 1-phosphate <=> Diphosphate + dTDP-glucose (R02328, EC 2.7.7.24). Catalysed by glucose-1-phosphate thymidylyltransferase: Osc7112_0238.
2) dTDP-glucose => dTDP-4-oxo-6-deoxy-D-glucose. dTDP-glucose <=> dTDP-4-oxo-6-deoxy-D-glucose + H2O (R06513, EC 4.2.1.46). Catalysed by dTDP-glucose 4,6-dehydratase: Osc7112_1871.
3) dTDP-4-oxo-6-deoxy-D-glucose <=> dTDP-4-dehydro-beta-L-rhamnose (R06514, EC 5.1.3.13). Catalysed by dTDP-4-dehydrorhamnose 3,5-epimerase: Osc7112_0105.
4) dTDP-4-dehydro-beta-L-rhamnose => dTDP-L-rhamnose. dTDP-L-rhamnose + NADP+ <=> dTDP-4-dehydro-beta-L-rhamnose + NADPH + H+ (R02777, EC 1.1.1.133). Catalysed by dTDP-4-dehydrorhamnose reductase: Osc7112_0106.

## GDP-Man biosynthesis, Fru-6P => GDP-Man (module M01000, complete in this genome)
1) D-Fructose 6-phosphate <=> D-Mannose 6-phosphate. D-Mannose 6-phosphate <=> D-Fructose 6-phosphate (R00772, EC 5.3.1.8). Catalysed by mannose-6-phosphate isomerase: Osc7112_1582, Osc7112_4594.
2) D-Mannose 6-phosphate <=> D-Mannose 1-phosphate (R01818, EC 5.4.2.8). Catalysed by mannose-1-phosphate guanylyltransferase / phosphomannomutase: Osc7112_3537.
3) D-Mannose 1-phosphate => GDP-mannose. GTP + D-Mannose 1-phosphate <=> Diphosphate + GDP-mannose (R00885, EC 2.7.7.13). Catalysed by mannose-1-phosphate guanylyltransferase: Osc7112_4204; mannose-1-phosphate guanylyltransferase / phosphomannomutase: Osc7112_3537.

## UDP-Gal biosynthesis, Gal => UDP-Gal (module M00554, complete in this genome)
1) alpha-D-Galactose => alpha-D-Galactose 1-phosphate. ATP + alpha-D-Galactose <=> ADP + alpha-D-Galactose 1-phosphate (R01092, EC 2.7.1.6). Catalysed by galactokinase: Osc7112_0277.
2) alpha-D-Galactose 1-phosphate => UDP-alpha-D-galactose. UDP-glucose + alpha-D-Galactose 1-phosphate <=> D-Glucose 1-phosphate + UDP-alpha-D-galactose (R00955, EC 2.7.7.12). Catalysed by UDPglucose--hexose-1-phosphate uridylyltransferase: Osc7112_1646, Osc7112_5291.

## GDP-L-Fuc biosynthesis, GDP-Man => GDP-L-Fuc (module M01016, complete in this genome)
1) GDP-mannose => GDP-4-dehydro-6-deoxy-D-mannose. GDP-mannose <=> GDP-4-dehydro-6-deoxy-D-mannose + H2O (R00888, EC 4.2.1.47). Catalysed by GDPmannose 4,6-dehydratase: Osc7112_2364, Osc7112_4900.
2) GDP-4-dehydro-6-deoxy-D-mannose => GDP-L-fucose. GDP-L-fucose + NADP+ <=> GDP-4-dehydro-6-deoxy-D-mannose + NADPH + H+ (R05692, EC 1.1.1.271). Catalysed by GDP-L-fucose synthase: Osc7112_2365.

## UDP-Galf biosynthesis, UDP-Glc => UDP-Galf (module M01004, complete in this genome)
1) UDP-glucose <=> UDP-alpha-D-galactose (R00291, EC 5.1.3.2). Catalysed by UDP-glucose 4-epimerase: Osc7112_3607.
2) UDP-alpha-D-galactose <=> UDP-alpha-D-galactofuranose (R00505, EC 5.4.99.9). Catalysed by UDP-galactopyranose mutase: Osc7112_5144.

## ADP-LDmanHep biosynthesis, sedoheptulose-7P => ADP-LDmanHep (module M00064, partly present)
1) Sedoheptulose 7-phosphate => D-glycero-beta-D-manno-Heptose 7-phosphate. Reaction R05645. No gene is listed for this step.
2) D-glycero-beta-D-manno-Heptose 7-phosphate => D-glycero-beta-D-manno-Heptose 1,7-bisphosphate. ATP + D-glycero-beta-D-manno-Heptose 7-phosphate <=> ADP + D-glycero-beta-D-manno-Heptose 1,7-bisphosphate (R05646, EC 2.7.1.167). Catalysed by D-glycero-beta-D-manno-heptose-7-phosphate kinase: Osc7112_4554.
3) D-glycero-beta-D-manno-Heptose 1,7-bisphosphate => D-glycero-beta-D-manno-Heptose 1-phosphate. D-glycero-beta-D-manno-Heptose 1,7-bisphosphate + H2O <=> D-glycero-beta-D-manno-Heptose 1-phosphate + Orthophosphate (R05647, EC 3.1.3.82). Catalysed by D-glycero-D-manno-heptose 1,7-bisphosphate phosphatase: Osc7112_4778.
4) D-glycero-beta-D-manno-Heptose 1-phosphate => ADP-D-glycero-beta-D-manno-heptose. ATP + D-glycero-beta-D-manno-Heptose 1-phosphate <=> Diphosphate + ADP-D-glycero-beta-D-manno-heptose (R05644, EC 2.7.7.70). Catalysed by D-glycero-beta-D-manno-heptose 1-phosphate adenylyltransferase: Osc7112_4135.
5) ADP-D-glycero-beta-D-manno-heptose => ADP-L-glycero-beta-D-manno-heptose. Reaction R05176. No gene is listed for this step.

## UDP-Glc biosynthesis, Glc => UDP-Glc (module M00549, partly present)
1) alpha-D-Glucose => alpha-D-Glucose 6-phosphate. ATP + alpha-D-Glucose <=> ADP + alpha-D-Glucose 6-phosphate (R01786, EC 2.7.1.2). Catalysed by glucokinase: Osc7112_0928; glucokinase: Osc7112_1102. Alternatively: Polyphosphate + alpha-D-Glucose <=> Polyphosphate + alpha-D-Glucose 6-phosphate (R02189, EC 2.7.1.63). Catalysed by polyphosphate glucokinase: Osc7112_2505.
2) alpha-D-Glucose 6-phosphate => D-Glucose 1-phosphate. Reaction R00959. No gene is listed for this step.
3) D-Glucose 1-phosphate => UDP-glucose. UTP + D-Glucose 1-phosphate <=> Diphosphate + UDP-glucose (R00289, EC 2.7.7.9). Catalysed by UTP---glucose-1-phosphate uridylyltransferase: Osc7112_0195.

## UDP-Xyl/L-Ara biosynthesis, UDP-Glc => UDP-Xyl => UDP-L-Ala (module M00997, partly present)
1) UDP-glucose => UDP-glucuronate. UDP-glucose + H2O + 2 NAD+ <=> UDP-glucuronate + 2 NADH + 2 H+ (R00286, EC 1.1.1.22). Catalysed by UDPglucose 6-dehydrogenase: Osc7112_2788.
2) UDP-glucuronate => UDP-D-xylose. UDP-glucuronate <=> UDP-D-xylose + CO2 (R01384, EC 4.1.1.35). Catalysed by UDP-glucuronate decarboxylase: Osc7112_2787.
3) UDP-D-xylose <=> UDP-L-arabinose. Reaction R01473. No gene is listed for this step.

## Further reactions
  D-Glucose 1-phosphate => CDP-glucose. CTP + D-Glucose 1-phosphate <=> Diphosphate + CDP-glucose (R00956, EC 2.7.7.33). Catalysed by glucose-1-phosphate cytidylyltransferase: Osc7112_2879.
  CDP-3,6-dideoxy-D-glucose <=> CDP-3,6-dideoxy-D-mannose (R04266, EC 5.1.3.10). Catalysed by CDP-paratose 2-epimerase: Osc7112_0103, Osc7112_4264.
  D-glycero-alpha-D-manno-Heptose 1,7-bisphosphate => D-glycero-alpha-D-manno-Heptose 1-phosphate. D-glycero-alpha-D-manno-Heptose 1,7-bisphosphate + H2O <=> D-glycero-alpha-D-manno-Heptose 1-phosphate + Orthophosphate (R09771, EC 3.1.3.83). Catalysed by D-glycero-D-manno-heptose 1,7-bisphosphate phosphatase: Osc7112_4778.
  1,6-Anhydro-N-acetyl-beta-muramate => N-Acetylmuramic acid 6-phosphate. ATP + 1,6-Anhydro-N-acetyl-beta-muramate + H2O <=> ADP + N-Acetylmuramic acid 6-phosphate (R12755, EC 2.7.1.170). Catalysed by anhydro-N-acetylmuramic acid kinase: Osc7112_2470.
  UDP-N-acetyl-alpha-D-glucosamine <=> UDP-N-acetyl-D-mannosamine (R00420, EC 5.1.3.14). Catalysed by UDP-N-acetylglucosamine 2-epimerase (non-hydrolysing): Osc7112_2112.
  D-Glucose 1-phosphate => ADP-glucose. ATP + D-Glucose 1-phosphate <=> Diphosphate + ADP-glucose (R00948, EC 2.7.7.27). Catalysed by glucose-1-phosphate adenylyltransferase: Osc7112_2498.
  alpha-D-Glucose 6-phosphate <=> D-Fructose 6-phosphate (R13199, EC 5.3.1.9). Catalysed by glucose-6-phosphate isomerase: Osc7112_4888.
  UDP-glucose => UDP-6-sulfoquinovose. UDP-glucose + Sulfite <=> UDP-6-sulfoquinovose + H2O (R05775, EC 3.13.1.1). Catalysed by UDP-sulfoquinovose synthase: Osc7112_1340.
  UDP-L-arabinose <=> UDP-L-arabinofuranose (R09009, EC 5.4.99.9). Catalysed by UDP-galactopyranose mutase: Osc7112_5144.
  D-Fructose => D-Fructose 6-phosphate. ATP + D-Fructose <=> ADP + D-Fructose 6-phosphate (R00760, EC 2.7.1.4). Catalysed by fructokinase: Osc7112_3400.

## Modules complete in this genome
  UDP-Gal biosynthesis, Gal => UDP-Gal (M00554)
  dTDP-L-Rha biosynthesis, Glc-1P => dTDP-L-Rha (M00793)
  UDP-GlcNAc biosynthesis, prokaryotes, Fru-6P => UDP-GlcNAc (M00909)
  UDP-MurNAc biosynthesis, Fru-6P => UDP-MurNAc (M00995)
  GDP-L-Fuc biosynthesis, GDP-Man => GDP-L-Fuc (M01016)
  UDP-Galf biosynthesis, UDP-Glc => UDP-Galf (M01004)
  GDP-Man biosynthesis, Fru-6P => GDP-Man (M01000)
